One subsystem of AGORA2 Enterococcus faecalis TX4248, a genome-scale metabolic model of Enterococcus faecalis TX4248, version 2.01: 11 reactions and 15 genes.

- N2-Acetyl-L-aminoadipyl-delta-phosphate + Nicotinamide adenine dinucleotide phosphate - reduced → N2-Acetyl-L-aminoadipate semialdehyde + Nicotinamide adenine dinucleotide phosphate + hydrogenphosphate in the cytosol. Lysine biosynthesis AAA pathway 2/AcetylCoA to Lysine, encoded by WP_002381968.1 or HMPREF9498_RS07900.
- Water + Lysopine + Nicotinamide adenine dinucleotide phosphate ⇌ proton + L-lysine + Nicotinamide adenine dinucleotide phosphate - reduced + Pyruvate in the cytosol. N2-(D-1-carboxylethyl)-L-lysine:NADP+ oxidoreductase (L-lysine-forming), encoded by WP_002370432.1 or HMPREF9498_RS17750 or HMPREF9498_RS04705 or WP_002355848.1.
- proton + L-lysine → 1,5-Diaminopentane + Carbon dioxide in the cytosol. lysine decarboxylase (EC 4.1.1.18), no gene assigned.
- L-Aspartate 4-semialdehyde + Pyruvate ⇌ 4-hydroxy-tetrahydrodipicolinate + Water + proton in the cytosol. 4-hydroxy-tetrahydrodipicolinate synthase, encoded by 749495.4.466.peg or 749495.4.792.peg.
- 4-hydroxy-tetrahydrodipicolinate + proton + Nicotinamide adenine dinucleotide - reduced ⇌ Water + Nicotinamide adenine dinucleotide + 2,3,4,5-Tetrahydrodipicolinate in the cytosol. 4-hydroxy-tetrahydrodipicolinate reductase, encoded by 749495.4.2890.peg.
- L-glutamate + Water + proton + 2,3,4,5-Tetrahydrodipicolinate → LL-2,6-Diaminoheptanedioate + 2-Oxoglutarate in the cytosol. L,L-diaminopimelate aminotransferase (irreversible), encoded by 749495.4.836.peg.
- LL-2,6-Diaminoheptanedioate ⇌ meso-2,6-Diaminoheptanedioate in the cytosol. diaminopimelate epimerase (EC 5.1.1.7), encoded by WP_002364932.1 or HMPREF9498_RS07265.
- 2-Oxoglutarate + N6-Acetyl-LL-2,6-diaminoheptanedioate ⇌ N Acetyl L 2 amino 6 oxopimelate + L-glutamate in the cytosol. Acetyl-L,L-diaminopimelate aminotransferase (EC 2.6.1.-), encoded by 749495.4.835.peg.
- Nicotinamide adenine dinucleotide + 2,3,4,5-Tetrahydrodipicolinate ⇌ 2,3-Dihydrodipicolinate + proton + Nicotinamide adenine dinucleotide - reduced in the cytosol. 2,3,4,5-Tetrahydrodipicolinate:NAD+ oxidoreductase, encoded by WP_002391225.1.
- 2,3-Dihydrodipicolinate + proton + Nicotinamide adenine dinucleotide phosphate - reduced → Nicotinamide adenine dinucleotide phosphate + 2,3,4,5-Tetrahydrodipicolinate in the cytosol. dihydrodipicolinate reductase (NADPH) (EC 1.3.1.26), encoded by WP_002391225.1.
- Water + N6-Acetyl-LL-2,6-diaminoheptanedioate → LL-2,6-Diaminoheptanedioate + Acetate in the cytosol. N-acetyl-L,L-diaminopimelate deacetylase irreversible, encoded by 749495.4.667_17.peg.

Genes: 749495.4.836.peg, 749495.4.2890.peg, 749495.4.466.peg, 749495.4.792.peg, WP_002381968.1, HMPREF9498_RS07900, 749495.4.835.peg, WP_002370432.1, HMPREF9498_RS17750, HMPREF9498_RS04705, WP_002355848.1, 749495.4.667_17.peg, WP_002364932.1, HMPREF9498_RS07265, WP_002391225.1

Subsystem: Lysine metabolism